purine ribonucleosides degradation in an organism or community that the file does not name
Subsystem of 1_base (AuReMe/MeneVal), a genome-scale metabolic model of an organism or community that the file does not name. It holds 6 reactions and 5 genes.

- adenosine + H+ + H2O => inosine + ammonium in the cytosol. Adenosine deaminase, encoded by c2015.
- inosine + phosphate <=> hypoxanthine + α-D-ribose-1-phosphate in the cytosol. Purine nucleoside phosphorylase, encoded by c5468.
- phosphate + adenosine <=> adenine + α-D-ribose-1-phosphate in the cytosol. Purine nucleoside phosphorylase, encoded by c5468.
- α-D-ribose-1-phosphate <=> D-ribose 5-phosphate in the cytosol. Phosphopentomutase, encoded by (c4150) or (c5467).
- guanosine + phosphate <=> guanine + α-D-ribose-1-phosphate in the cytosol. Purine nucleoside phosphorylase, encoded by c5468.
- xanthosine + phosphate => xanthine + α-D-ribose-1-phosphate in the cytosol. Purine nucleoside phosphorylase, encoded by (c5468) or (c2940).

Genes: c2015, c5468, c4150, c5467, c2940